Thiamine metabolism in Streptococcus thermophilus LMG 18311
Subsystem of AGORA2 Streptococcus thermophilus LMG 18311, a genome-scale metabolic model of Streptococcus thermophilus LMG 18311, version 2.01. It holds 7 reactions and 3 genes.

1. 4-amino-2-methyl-5-phosphomethylpyrimidine synthetase
   5-amino-1-(5-phospho-D-ribosyl)imidazole + H2O + NAD+ → 4-Amino-2-methyl-5-phosphomethylpyrimidine + 2 Formate + 3 H+ + NADH  (cytosol)

2. phosphomethylpyrimidine kinase, EC 2.7.4.7
   4-Amino-2-methyl-5-phosphomethylpyrimidine + ATP → 2-Methyl-4-amino-5-hydroxymethylpyrimidine diphosphate + ADP  (cytosol)

3. thiamine-phosphate diphosphorylase, EC 2.5.1.3
   2-Methyl-4-amino-5-hydroxymethylpyrimidine diphosphate + 4-Methyl-5-(2-phosphoethyl)-thiazole + H+ → Diphosphate + Thiamin monophosphate  (cytosol)

4. Thiamin Phosphatase, EC 3.1.3.1, 3.1.3.100, 3.1.3.2
   H2O + Thiamin monophosphate → phosphate + Thiamin  (cytosol)

5. Thiamin Pyrophosphokinase (Ec 2.7.6.2)
   ATP + Thiamin → AMP + H+ + Thiamine diphosphate  (cytosol)
   Genes: 264199.4.peg.1773

6. tRNA uracil 4-sulfurtransferase
   Adenylyl-[ThiS protein] + S-sulfanylcysteine-[IscS protein] + NADPH ⇌ AMP + HS-[IscS protein] + NADP+ + Thiocarboxy-[ThiS protein]  (cytosol)
   Genes: 264199.4.415_21.peg

7. thiazole phosphate synthesis
   ATP + L-cysteine + 1-deoxy-D-xylulose 5-phosphate + L-tyrosine → 4-Hydroxy-benzyl alcohol + 4-Methyl-5-(2-phosphoethyl)-thiazole + L-alanine + AMP + CO2 + H2O + H+ + Diphosphate  (cytosol)
   Genes: 264199.4.peg.1434